One subsystem of AGORA2 Bacillus atrophaeus Detrick 1, a genome-scale metabolic model of Bacillus atrophaeus Detrick 1, version 2.01: 22 reactions and 41 genes.

reaction | equation | compartment | EC | gene rule | PMID
aldehyde dehydrogenase (aminoacetaldehyde, nad[c]) | Aminoacetaldehyde + Water + Nicotinamide adenine dinucleotide <=> Glycine + 2 proton + Nicotinamide adenine dinucleotide - reduced | cytosol | 1.2.1.3 | WP_003328354.1 or BATRDET1_RS19695 or WP_003326192.1 or BATRDET1_RS04515 or WP_003326441.1 or WP_003327962.1 or BATRDET1_RS17985 or BATRDET1_RS02835 | -
Acyl-CoA hydrolase | Acyl coenzyme A + Water <=> R total + Coenzyme A + 2 proton | cytosol | - | BATRDET1_RS06135 | -
(R)-Acetoin racemase | (R)-Acetoin <=> (S)-Acetoin | cytosol | - | BATRDET1_RS07560 or WP_003328990.1 or BATRDET1_RS03725 | -
(S)-alpha-hydroxyglutarate dehydrogenase | Nicotinamide adenine dinucleotide + (S)-2-Hydroxyglutarate <=> 2-Oxoglutarate + proton + Nicotinamide adenine dinucleotide - reduced | cytosol | - | WP_004429705.1 | -
2-Oxogluterate synthase | Carbon dioxide + Nicotinamide adenine dinucleotide - reduced + Succinyl-CoA => 2-Oxoglutarate + Coenzyme A + Nicotinamide adenine dinucleotide | cytosol | 1.2.4.2, 1.8.1.4, 2.3.1.61 | BATRDET1_RS19725 or BATRDET1_RS19720 | -
alcohol dehydrogenase (glycerol) | D-Glyceraldehyde + proton + Nicotinamide adenine dinucleotide - reduced <=> Glycerol + Nicotinamide adenine dinucleotide | cytosol | 1.1.1.1 | WP_003326009.1 or BATRDET1_RS13640 or WP_003327856.1 or WP_003327930.1 or WP_003327219.1 | -
alcohol dehydrogenase (butanol) | butanol + Nicotinamide adenine dinucleotide <=> Butanal + proton + Nicotinamide adenine dinucleotide - reduced | cytosol | 1.1.1.- | unknown gene and (BATRDET1_RS13460 or BATRDET1_RS13465) | -
Lactaldehyde Dehydrogenase | Water + (S)-lactaldehyde + Nicotinamide adenine dinucleotide => 2 proton + L-lactate + Nicotinamide adenine dinucleotide - reduced | cytosol | 1.2.1.22 | BATRDET1_RS13370 and BATRDET1_RS13370 | -
S lactate acetaldehyde lyase formate forming | L-lactate => Acetaldehyde + Formate | cytosol | - | BATRDET1_RS17800 | -
acetaldehyde dehydrogenase (acetylating) | Acetaldehyde + Coenzyme A + Nicotinamide adenine dinucleotide <=> Acetyl-CoA + proton + Nicotinamide adenine dinucleotide - reduced | cytosol | 1.2.1.10 | - | -
Acetyl-CoA:carbon-dioxide ligase (ADP-forming) | Acetyl-CoA + Carboxybiotin-carboxyl-carrier protein => Holocarboxylase (biotin covalent bound to Lys residue of apoC) + Malonyl-CoA | cytosol | 6.4.1.2 | (BATRDET1_RS09905 or BATRDET1_RS11490) and (BATRDET1_RS11490 or BATRDET1_RS09910) | -
phosphotransacetylase | Acetyl-CoA + hydrogenphosphate <=> Acetyl phosphate + Coenzyme A | cytosol | 2.3.1.8 | pta or BATRDET1_RS02915 | -
acetate kinase | Acetate + ATP <=> Acetyl phosphate + ADP | cytosol | 2.7.2.1 | BATRDET1_RS09835 or AAHT65_RS00305 | -
acylphosphatase (2) | Acetyl phosphate + Water => Acetate + proton + hydrogenphosphate | cytosol | 3.6.1.7 | BATRDET1_RS08505 | -
L-Lactate dehydrogenase, irreversible | 2 Ferricytochrome c + L-lactate => 2 Ferrocytochrome C + 2 proton + Pyruvate | cytosol | - | BATRDET1_RS01935 or WP_003328025.1 | -
2-aceto-2-hydroxybutanoate synthase | 2-Oxobutanoate + proton + Pyruvate => (S)-2-Aceto-2-hydroxybutanoate + Carbon dioxide | cytosol | 2.2.1.6 | WP_003326653.1 or WP_003325201.1 | -
pyruvate oxidase | Water + Pyruvate + Ubiquinone-8 => Acetate + Carbon dioxide + Ubiquinol-8 | cytosol | 1.2.2.2 | BATRDET1_RS12785 | -
pyruvate oxidase | proton + O2 + hydrogenphosphate + Pyruvate => Acetyl phosphate + Carbon dioxide + Hydrogen peroxide | cytosol | 1.2.3.3 | AAHT65_RS09370 | -
L-Lactate dehydrogenase (ubiquinone) | L-lactate + Ubiquinone-8 => Pyruvate + Ubiquinol-8 | cytosol | 1.1.2.3 | BATRDET1_RS01935 or WP_003328025.1 | -
L-Lactate dehydrogenase (menaquinone) | L-lactate + Menaquinone 8 => Menaquinol 8 + Pyruvate | cytosol | 1.1.2.3 | WP_003328025.1 or BATRDET1_RS01935 | -
Malic Enzyme (NADP) | L-malate + Nicotinamide adenine dinucleotide phosphate => Carbon dioxide + Nicotinamide adenine dinucleotide phosphate - reduced + Pyruvate | cytosol | 1.1.1.40 | BATRDET1_RS09900 | -
Methylglyoxal Synthase | Dihydroxyacetone phosphate => methylglyoxal + hydrogenphosphate | cytosol | 4.2.3.3 | mgsA or BATRDET1_RS10365 | -

Subsystem: Pyruvate metabolism